Fatty acid elongation in Acetoanaerobium sticklandii
Subsystem of KBase model GCF_000196455.1, a genome-scale metabolic model of Acetoanaerobium sticklandii. It holds 6 reactions and 1 gene.
The model file names no subsystems; reactions are grouped by the subsystem or pathway that their identifiers have in BiGG, VMH, KEGG or MetaCyc, so a group may be only a fragment of its pathway.

- Acetyl-CoA + Hexanoyl-CoA ⇌ CoA + 3-Oxooctanoyl-CoA in the cytosol. Hexanoyl-CoA:acetyl-CoA C-acyltransferase (EC 2.3.1.16), encoded by CLOST_RS05860. KEGG R04747.
- Acetyl-CoA + Octanoyl-CoA ⇌ CoA + 3-Oxodecanoyl-CoA in the cytosol. Octanoyl-CoA:acetyl-CoA C-acyltransferase (EC 2.3.1.16), encoded by CLOST_RS05860. KEGG R03778.
- Acetyl-CoA + Myristoyl-CoA ⇌ CoA + 3-Oxopalmitoyl-CoA in the cytosol. myristoyl-CoA:acetylCoA C-myristoyltransferase (EC 2.3.1.155, 2.3.1.16), encoded by CLOST_RS05860. KEGG R03991.
- Acetyl-CoA + Decanoyl-CoA ⇌ CoA + 3-Oxododecanoyl-CoA in the cytosol. Decanoyl-CoA:acetyl-CoA C-acyltransferase (EC 2.3.1.16), encoded by CLOST_RS05860. KEGG R04742.
- Acetyl-CoA + Butyryl-CoA ⇌ CoA + 3-Oxohexanoyl-CoA in the cytosol. butanoyl-CoA:acetyl-CoA C-butanoyltransferase (EC 2.3.1.16, 2.3.1.9), encoded by CLOST_RS05860 or CLOST_RS05860. KEGG R01177.
- Acetyl-CoA + Lauroyl-CoA ⇌ CoA + 3-Oxotetradecanoyl-CoA in the cytosol. Lauroyl-CoA:acetyl-CoA C-acyltransferase (EC 2.3.1.16), encoded by CLOST_RS05860. KEGG R03858.